L-isoleucine degradation I in an organism or community that the file does not name
Subsystem of B_wexlerae (DriesClose/Validation-PaRMMoSaHN), a genome-scale metabolic model of an organism or community that the file does not name. It holds 3 reactions and 1 gene.

reaction | equation | compartment | EC | gene rule | PMID
L-Leucine:2-oxoglutarate aminotransferase | 2-Oxoglutarate + L-Leucine ⇌ L-Glutamate + 4MOP | cytosol | 2.6.1.42 | KMAKEL_03075 | -
L-Valine:2-oxoglutarate aminotransferase | 2-Oxoglutarate + L-Valine ⇌ L-Glutamate + 3-Methyl-2-oxobutanoate | cytosol | 2.6.1.42 | KMAKEL_03075 | -
L-Isoleucine:2-oxoglutarate aminotransferase | 2-Oxoglutarate + L-Isoleucine ⇌ L-Glutamate + 3MOP | cytosol | 2.6.1.42 | KMAKEL_03075 | -